# Phospholipid Biosynthesis CL(14:0/16:0/19:0cycw7/14:0) (SMP0585342)

Organism: Bacteroides sp. 4_1_36
Category: Metabolite Pathway / Metabolic
Propagated by homology from SMP0001054

## Reactions among these elements
1. PG(19:0cycw7/14:0) + PG(14:0/16:0) => Glycerol + CL(14:0/16:0/19:0cycw7/14:0); catalysed by cardiolipin synthase

## Proteins
Glycerol-3-phosphate dehydrogenase; Histidine kinase; 1-acyl-sn-glycerol-3-phosphate acyltransferase; Cardiolipin synthase; CDP-diacylglycerol--serine O-phosphatidyltransferase; 1,4-Alpha-Glucan branching enzyme; Pyruvate dehydrogenase

## Genes in the diagram
DXB40_11545, DXB40_13550, DXB40_09975, DXB40_05975, cls, DXB40_21525, pssA, DXB40_05390, DXB40_08625

## Metabolites
acyl-[acp] ; a holo-[acyl-carrier protein]; Carbon dioxide; CDP-DG(14:0/16:0); CDP-DG(19:0cycw7/14:0); CL(14:0/16:0/19:0cycw7/14:0); Coenzyme A; Cytidine monophosphate; Cytidine triphosphate; Dihydroxyacetone phosphate; Ethanolamine; Glycerol; Glycerol 3-phosphate; Hydrogen Ion; L-Serine; LysoPA(14:0/0:0); NADP; NADPH; PA(14:0/16:0); PE(14:0/16:0); PG(14:0/16:0); PG(19:0cycw7/14:0); PGP(19:0cycw7/14:0); Phosphate; Protein; PS(14:0/16:0); Pyrophosphate; Tetradecanoyl-CoA ; Water

## Summary
Phospholipids are membrane components in E. coli. The major phospholipids of E. coli are phosphatidylethanolamine, phosphatidylglycerol, and cardiolipin. All phospholipids contain sn-glycerol-3-phosphate esterified with fatty acids at the sn-1 and sn-2 positions. The reaction starts from a glycerone phosphate (dihydroxyacetone phosphate) produced in glycolysis. The glycerone phosphate is transformed into an sn-glycerol 3-phosphate (glycerol 3 phosphate) by NADPH-driven glycerol-3-phosphate dehydrogenase. sn-Glycerol 3-phosphate is transformed to a 1-acyl-sn-glycerol 3-phosphate (lysophosphatidic acid). This can be achieved by an sn-glycerol-3-phosphate acyltransferase that interacts either with a long-chain acyl-CoA or with an acyl-[acp]. The 1-acyl-sn-glycerol 3-phosphate is transformed into a 1,2-diacyl-sn-glycerol 3-phosphate (phosphatidic acid) through a 1-acylglycerol-3-phosphate O-acyltransferase. This compound is then converted into a CPD-diacylglycerol through a CTP phosphatidate cytididyltransferase. CPD-diacylglycerol can be transformed either into an L-1-phosphatidylserine or an L-1-phosphatidylglycerol-phosphate through a phosphatidylserine synthase or a phosphatidylglycerophosphate synthase, respectively. The L-1-phosphatidylserine transforms into L-1-phosphatidylethanolamine through a phosphatidylserine decarboxylase. On the other hand, L-1-phosphatidylglycerol-phosphate gets transformed into an L-1-phosphatidyl-glycerol through a phosphatidylglycerophosphatase. These 2 products combine to produce a cardiolipin and an ethanolamine. The L-1 phosphatidyl-glycerol can also interact with cardiolipin synthase resulting in a glycerol and a cardiolipin.